One subsystem of SRR9205698.asm1 (Gibbons-Lab/2021_microbiome_course_data), a genome-scale metabolic model of an organism or community that the file does not name: 6 reactions and 6 genes.
The model file names no subsystems; reactions are grouped by the subsystem or pathway that their identifiers have in BiGG, VMH, KEGG or MetaCyc, so a group may be only a fragment of its pathway.

reaction | equation | compartment | EC | gene rule | PMID
Deamino-NAD+ nucleotidohydrolase | Deamino-NAD+ + H2O => AMP + 2 H+ + Nicotinate D-ribonucleotide | cytosol | 3.6.1.22, 3.6.1.9 | k141_22_3 | -
5'-nucleotidase | H2O + Nicotinate D-ribonucleotide => Nicotinate D-ribonucleoside + Phosphate | cytosol | 3.1.3.-, 3.1.3.5 | k141_37_168 | -
Nicotinate-mononucleotide adenylyltransferase | ATP + Deamino-NAD+ + L-Glutamine + H2O => AMP + L-Glutamate + H+ + NAD+ + Diphosphate | cytosol | 6.3.5.1 | k141_14_44 or k141_60_35 | -
Nicotinamide ribonucleotide phosphohydrolase | H2O + NMN => Phosphate + N Ribosylnicotinamide | cytosol | 3.1.3.-, 3.1.3.5 | k141_37_168 | -
Purine nucleoside phosphorylase | Phosphate + N Ribosylnicotinamide <=> H+ + Nicotinamide + Alpha-D-Ribose 1-phosphate | cytosol | 2.4.2.1 | k141_28_23 or k141_42_68 | -
Nucleotide phosphatase | H+ + Nicotinate + Alpha-D-Ribose 1-phosphate => Nicotinate D-ribonucleoside + Phosphate | cytosol | 2.4.2.1 | k141_42_68 | -

Subsystem: NAD Metabolism